RECON4_modified (SysBioChalmers/EnzymeConstrained_humanModels): Transport, extracellular (part 12 of 16)
Organism: an organism or community that the file does not name
3223 reactions and 376 genes.

2205. Transport of ThrIleArg, Extracellular
   H+ [extracellular] + Threonyl-Isoleucyl-Arginine [extracellular] ⇌ H+ [cytosol] + Threonyl-Isoleucyl-Arginine [cytosol]
   Genes: SLC15A1 or SLC15A2

2206. Transport of ThrMetArg, Extracellular
   H+ [extracellular] + Threonyl-Methionyl-Arginine [extracellular] ⇌ H+ [cytosol] + Threonyl-Methionyl-Arginine [cytosol]
   Genes: SLC15A1 or SLC15A2

2207. Transport of ThrPheArg, Extracellular
   H+ [extracellular] + Threonyl-Phenylalanyl-Arginine [extracellular] ⇌ H+ [cytosol] + Threonyl-Phenylalanyl-Arginine [cytosol]
   Genes: SLC15A1 or SLC15A2

2208. Transport of ThrSerArg, Extracellular
   H+ [extracellular] + Threonyl-Seryl-Arginine [extracellular] ⇌ H+ [cytosol] + Threonyl-Seryl-Arginine [cytosol]
   Genes: SLC15A1 or SLC15A2

2209. Transport of ThrThrArg, Extracellular
   H+ [extracellular] + Threonyl-Threonyl-Arginine [extracellular] ⇌ H+ [cytosol] + Threonyl-Threonyl-Arginine [cytosol]
   Genes: SLC15A1 or SLC15A2

2210. Transport of ThrtyrMet, Extracellular
   H+ [extracellular] + Threonyl-Tyrosyl-Methionine [extracellular] ⇌ H+ [cytosol] + Threonyl-Tyrosyl-Methionine [cytosol]
   Genes: SLC15A1 or SLC15A2

2211. Transport of TrpAlaPro, Extracellular
   H+ [extracellular] + Tryptophanyl-Alanyl-Proline [extracellular] ⇌ H+ [cytosol] + Tryptophanyl-Alanyl-Proline [cytosol]
   Genes: SLC15A1 or SLC15A2

2212. Transport of TrpArgAla, Extracellular
   H+ [extracellular] + Tryptophanyl-Arginyl-Alanine [extracellular] ⇌ H+ [cytosol] + Tryptophanyl-Arginyl-Alanine [cytosol]
   Genes: SLC15A1 or SLC15A2

2213. Transport of TrpAspAsp, Extracellular
   H+ [extracellular] + Tryptophanyl-Aspartyl-Aspartate [extracellular] ⇌ H+ [cytosol] + Tryptophanyl-Aspartyl-Aspartate [cytosol]
   Genes: SLC15A1 or SLC15A2

2214. Transport of TrpGlnGln, Extracellular
   H+ [extracellular] + Tryptophanyl-Glutaminyl-Glutamine [extracellular] ⇌ H+ [cytosol] + Tryptophanyl-Glutaminyl-Glutamine [cytosol]
   Genes: SLC15A1 or SLC15A2

2215. Transport of TrpGluGly, Extracellular
   H+ [extracellular] + Tryptophanyl-Glutamyl-Glycine [extracellular] ⇌ H+ [cytosol] + Tryptophanyl-Glutamyl-Glycine [cytosol]
   Genes: SLC15A1 or SLC15A2

2216. Transport of TrpGluLeu, Extracellular
   H+ [extracellular] + Tryptophanyl-Glutamyl-Leucine [extracellular] ⇌ H+ [cytosol] + Tryptophanyl-Glutamyl-Leucine [cytosol]
   Genes: SLC15A1 or SLC15A2

2217. Transport of TrpGluPro, Extracellular
   H+ [extracellular] + Tryptophanyl-Glutamyl-Proline [extracellular] ⇌ H+ [cytosol] + Tryptophanyl-Glutamyl-Proline [cytosol]
   Genes: SLC15A1 or SLC15A2

2218. Transport of TrpGlutyr, Extracellular
   H+ [extracellular] + Tryptophanyl-Glutamyl-Tyrosine [extracellular] ⇌ H+ [cytosol] + Tryptophanyl-Glutamyl-Tyrosine [cytosol]
   Genes: SLC15A1 or SLC15A2

2219. Transport of TrpGlyLeu, Extracellular
   H+ [extracellular] + Tryptophanyl-Glycyl-Leucine [extracellular] ⇌ H+ [cytosol] + Tryptophanyl-Glycyl-Leucine [cytosol]
   Genes: SLC15A1 or SLC15A2

2220. Transport of TrpGlyPhe, Extracellular
   H+ [extracellular] + Tryptophanyl-Glycyl-Phenylalanine [extracellular] ⇌ H+ [cytosol] + Tryptophanyl-Glycyl-Phenylalanine [cytosol]
   Genes: SLC15A1 or SLC15A2

2221. Transport of TrpGlyVal, Extracellular
   H+ [extracellular] + Tryptophanyl-Glycyl-Valine [extracellular] ⇌ H+ [cytosol] + Tryptophanyl-Glycyl-Valine [cytosol]
   Genes: SLC15A1 or SLC15A2

2222. Transport of TrpHisMet, Extracellular
   H+ [extracellular] + Tryptophanyl-Histidyl-Methionine [extracellular] ⇌ H+ [cytosol] + Tryptophanyl-Histidyl-Methionine [cytosol]
   Genes: SLC15A1 or SLC15A2

2223. Transport of TrpIleLys, Extracellular
   H+ [extracellular] + Tryptophanyl-Isoleucyl-Lysine [extracellular] ⇌ H+ [cytosol] + Tryptophanyl-Isoleucyl-Lysine [cytosol]
   Genes: SLC15A1 or SLC15A2

2224. Transport of TrpIleTrp, Extracellular
   H+ [extracellular] + Tryptophanyl-Isoleucyl-Tryptophan [extracellular] ⇌ H+ [cytosol] + Tryptophanyl-Isoleucyl-Tryptophan [cytosol]
   Genes: SLC15A1 or SLC15A2

2225. Transport of TrpLeuVal, Extracellular
   H+ [extracellular] + Tryptophanyl-Leucyl-Valine [extracellular] ⇌ H+ [cytosol] + Tryptophanyl-Leucyl-Valine [cytosol]
   Genes: SLC15A1 or SLC15A2

2226. Transport of TrpLys, Extracellular
   H+ [extracellular] + Tryptophanyl-Lysine [extracellular] ⇌ H+ [cytosol] + Tryptophanyl-Lysine [cytosol]
   Genes: SLC15A1 or SLC15A2

2227. Transport of TrpMetArg, Extracellular
   H+ [extracellular] + Tryptophanyl-Methionyl-Arginine [extracellular] ⇌ H+ [cytosol] + Tryptophanyl-Methionyl-Arginine [cytosol]
   Genes: SLC15A1 or SLC15A2

2228. Transport of TrpMetVal, Extracellular
   H+ [extracellular] + Tryptophanyl-Methionyl-Valine [extracellular] ⇌ H+ [cytosol] + Tryptophanyl-Methionyl-Valine [cytosol]
   Genes: SLC15A1 or SLC15A2

2229. Transport of TrpPhe, Extracellular
   H+ [extracellular] + Tryptophanyl-Phenylalanine [extracellular] ⇌ H+ [cytosol] + Tryptophanyl-Phenylalanine [cytosol]
   Genes: SLC15A1 or SLC15A2

2230. Transport of TrpProGly, Extracellular
   H+ [extracellular] + Tryptophanyl-Prolyl-Glycine [extracellular] ⇌ H+ [cytosol] + Tryptophanyl-Prolyl-Glycine [cytosol]
   Genes: SLC15A1 or SLC15A2

2231. Transport of TrpProLeu, Extracellular
   H+ [extracellular] + Tryptophanyl-Prolyl-Leucine [extracellular] ⇌ H+ [cytosol] + Tryptophanyl-Prolyl-Leucine [cytosol]
   Genes: SLC15A1 or SLC15A2

2232. Transport of TrpProVal, Extracellular
   H+ [extracellular] + Tryptophanyl-Prolyl-Valine [extracellular] ⇌ H+ [cytosol] + Tryptophanyl-Prolyl-Valine [cytosol]
   Genes: SLC15A1 or SLC15A2

2233. Transport of TrpSertyr, Extracellular
   H+ [extracellular] + Tryptophanyl-Seryl-Tyrosine [extracellular] ⇌ H+ [cytosol] + Tryptophanyl-Seryl-Tyrosine [cytosol]
   Genes: SLC15A1 or SLC15A2

2234. Transport of TrpThrGlu, Extracellular
   H+ [extracellular] + Tryptophanyl-Threonyl-Glutamate [extracellular] ⇌ H+ [cytosol] + Tryptophanyl-Threonyl-Glutamate [cytosol]
   Genes: SLC15A1 or SLC15A2

2235. Transport of TrpThrIle, Extracellular
   H+ [extracellular] + Tryptophanyl-Threonyl-Isoleucine [extracellular] ⇌ H+ [cytosol] + Tryptophanyl-Threonyl-Isoleucine [cytosol]
   Genes: SLC15A1 or SLC15A2

2236. Transport of TrpThrtyr, Extracellular
   H+ [extracellular] + Tryptophanyl-Threonyl-Tyrosine [extracellular] ⇌ H+ [cytosol] + Tryptophanyl-Threonyl-Tyrosine [cytosol]
   Genes: SLC15A1 or SLC15A2

2237. Transport of TrptyrGln, Extracellular
   H+ [extracellular] + Tryptophanyl-Tyrosyl-Glutamine [extracellular] ⇌ H+ [cytosol] + Tryptophanyl-Tyrosyl-Glutamine [cytosol]
   Genes: SLC15A1 or SLC15A2

2238. Transport of Trptyrtyr, Extracellular
   H+ [extracellular] + Tryptophanyl-Tyrosyl-Tyrosine [extracellular] ⇌ H+ [cytosol] + Tryptophanyl-Tyrosyl-Tyrosine [cytosol]
   Genes: SLC15A1 or SLC15A2

2239. Transport of TrpValAsp, Extracellular
   H+ [extracellular] + Tryptophanyl-Valyl-Aspartate [extracellular] ⇌ H+ [cytosol] + Tryptophanyl-Valyl-Aspartate [cytosol]
   Genes: SLC15A1 or SLC15A2

2240. Transport of TyrAla, Extracellular
   H+ [extracellular] + Tyrosyl-Alanine [extracellular] ⇌ H+ [cytosol] + Tyrosyl-Alanine [cytosol]
   Genes: SLC15A1 or SLC15A2

2241. Transport of TyrAlaPhe, Extracellular
   H+ [extracellular] + Tyrosyl-Alaninyl-Phenylalanine [extracellular] ⇌ H+ [cytosol] + Tyrosyl-Alaninyl-Phenylalanine [cytosol]
   Genes: SLC15A1 or SLC15A2

2242. Transport of TyrArgGlu, Extracellular
   H+ [extracellular] + Tyrosyl-Arginyl-Glutamate [extracellular] ⇌ H+ [cytosol] + Tyrosyl-Arginyl-Glutamate [cytosol]
   Genes: SLC15A1 or SLC15A2

2243. Transport of TyrArgSer, Extracellular
   H+ [extracellular] + Tyrosyl-Arginyl-Serine [extracellular] ⇌ H+ [cytosol] + Tyrosyl-Arginyl-Serine [cytosol]
   Genes: SLC15A1 or SLC15A2

2244. Transport of TyrAspArg, Extracellular
   H+ [extracellular] + Tyrosyl-Aspartyl-Arginine [extracellular] ⇌ H+ [cytosol] + Tyrosyl-Aspartyl-Arginine [cytosol]
   Genes: SLC15A1 or SLC15A2

2245. Transport of TyrCysGly, Extracellular
   H+ [extracellular] + Tyrosyl-Cysteinyl-Glycine [extracellular] ⇌ H+ [cytosol] + Tyrosyl-Cysteinyl-Glycine [cytosol]
   Genes: SLC15A1 or SLC15A2

2246. Transport of TyrCysThr, Extracellular
   H+ [extracellular] + Tyrosyl-Cysteinyl-Threonine [extracellular] ⇌ H+ [cytosol] + Tyrosyl-Cysteinyl-Threonine [cytosol]
   Genes: SLC15A1 or SLC15A2

2247. Transport of TyrGlu, Extracellular
   H+ [extracellular] + Tyrosyl-Glutamate [extracellular] ⇌ H+ [cytosol] + Tyrosyl-Glutamate [cytosol]
   Genes: SLC15A1 or SLC15A2

2248. Transport of TyrLeuArg, Extracellular
   H+ [extracellular] + Tyrosyl-Leucyl-Arginine [extracellular] ⇌ H+ [cytosol] + Tyrosyl-Leucyl-Arginine [cytosol]
   Genes: SLC15A1 or SLC15A2

2249. Transport of TyrPhetyr, Extracellular
   H+ [extracellular] + Tyrosyl-Phenylalanyl-Tyrosine [extracellular] ⇌ H+ [cytosol] + Tyrosyl-Phenylalanyl-Tyrosine [cytosol]
   Genes: SLC15A1 or SLC15A2

2250. Transport of TyrThr, Extracellular
   H+ [extracellular] + Tyrosyl-Threonine [extracellular] ⇌ H+ [cytosol] + Tyrosyl-Threonine [cytosol]
   Genes: SLC15A1 or SLC15A2

2251. Transport of TyrTrpPhe, Extracellular
   H+ [extracellular] + Tyrosyl-Tryptophanyl-Phenylalanine [extracellular] ⇌ H+ [cytosol] + Tyrosyl-Tryptophanyl-Phenylalanine [cytosol]
   Genes: SLC15A1 or SLC15A2

2252. Transport of Tyrtyr, Extracellular
   H+ [extracellular] + Tyrosyl-Tyrosine [extracellular] ⇌ H+ [cytosol] + Tyrosyl-Tyrosine [cytosol]
   Genes: SLC15A1 or SLC15A2

2253. Transport of TyrValMet, Extracellular
   H+ [extracellular] + Tyrosyl-Valyl-Methionine [extracellular] ⇌ H+ [cytosol] + Tyrosyl-Valyl-Methionine [cytosol]
   Genes: SLC15A1 or SLC15A2

2254. Transport of ValArgGly, Extracellular
   H+ [extracellular] + Valyl-Arginyl-Glycine [extracellular] ⇌ H+ [cytosol] + Valyl-Arginyl-Glycine [cytosol]
   Genes: SLC15A1 or SLC15A2

2255. Transport of ValHisAsn, Extracellular
   H+ [extracellular] + Valyl-Histidyl-Asparagine [extracellular] ⇌ H+ [cytosol] + Valyl-Histidyl-Asparagine [cytosol]
   Genes: SLC15A1 or SLC15A2

2256. Transport of ValLeuPhe, Extracellular
   H+ [extracellular] + Valyl-Leucyl-Phenylalanine [extracellular] ⇌ H+ [cytosol] + Valyl-Leucyl-Phenylalanine [cytosol]
   Genes: SLC15A1 or SLC15A2

2257. Transport of ValLystyr, Extracellular
   H+ [extracellular] + Valyl-Lysyl-Tyrosine [extracellular] ⇌ H+ [cytosol] + Valyl-Lysyl-Tyrosine [cytosol]
   Genes: SLC15A1 or SLC15A2

2258. Transport of ValPheArg, Extracellular
   H+ [extracellular] + Valyl-Phenylalanyl-Arginine [extracellular] ⇌ H+ [cytosol] + Valyl-Phenylalanyl-Arginine [cytosol]
   Genes: SLC15A1 or SLC15A2

2259. Transport of ValProTrp, Extracellular
   H+ [extracellular] + Valyl-Prolyl-Tryptophan [extracellular] ⇌ H+ [cytosol] + Valyl-Prolyl-Tryptophan [cytosol]
   Genes: SLC15A1 or SLC15A2

2260. Transport of ValSerArg, Extracellular
   H+ [extracellular] + Valyl-Seryl-Arginine [extracellular] ⇌ H+ [cytosol] + Valyl-Seryl-Arginine [cytosol]
   Genes: SLC15A1 or SLC15A2

2261. Transport of ValTrpPhe, Extracellular
   H+ [extracellular] + Valyl-Tryptophanyl-Phenylalanine [extracellular] ⇌ H+ [cytosol] + Valyl-Tryptophanyl-Phenylalanine [cytosol]
   Genes: SLC15A1 or SLC15A2

2262. Transport of ValTrpVal, Extracellular
   H+ [extracellular] + Valyl-Tryptophanyl-Valine [extracellular] ⇌ H+ [cytosol] + Valyl-Tryptophanyl-Valine [cytosol]
   Genes: SLC15A1 or SLC15A2

2263. Transport of ValVal, Extracellular
   H+ [extracellular] + Valyl-Valine [extracellular] ⇌ H+ [cytosol] + Valyl-Valine [cytosol]
   Genes: SLC15A1 or SLC15A2

2264. Transport of TrpGlyAsp, Extracellular
   H+ [extracellular] + Tryptophanyl-Glycyl-Aspartate [extracellular] ⇌ H+ [cytosol] + Tryptophanyl-Glycyl-Aspartate [cytosol]
   Genes: SLC15A1 or SLC15A2

2265. Transport of 2-Palmitoylglycerophosphocholine
   2-Palmitoylglycerophosphocholine [extracellular] ⇌ 2-Palmitoylglycerophosphocholine [cytosol]

2266. Transport of 1-Gamma-Linolenoyl-Cholesterol, Cholesterol-Ester (18:3, Delta 6, 9, 12)
   1-Gamma-Linolenoyl-Cholesterol, Cholesterol-Ester (18:3, Delta 6, 9, 12) [extracellular] ⇌ 1-Gamma-Linolenoyl-Cholesterol, Cholesterol-Ester (18:3, Delta 6, 9, 12) [cytosol]

2267. Transport of 1-Gamma-Linolenoyl-Cholesterol, Cholesterol-Ester (18:2, Delta 9, 12)
   1-Linoleoyl-Cholesterol, Cholesterol-Ester (18:2, Delta 9, 12) [extracellular] ⇌ 1-Linoleoyl-Cholesterol, Cholesterol-Ester (18:2, Delta 9, 12) [cytosol]

2268. Transport of 1-Vaccenoyl-Cholesterol, Cholesterol-Ester (18:1, Delta 11)
   1-Vaccenoyl-Cholesterol, Cholesterol-Ester (18:1, Delta 11) [extracellular] ⇌ 1-Vaccenoyl-Cholesterol, Cholesterol-Ester (18:1, Delta 11) [cytosol]

2269. Transport of 1-Timnodnoyl-Cholesterol, Cholesterol-Ester (20:5, Delta 5, 8, 11, 14, 17)
   1-Timnodnoyl-Cholesterol, Cholesterol-Ester (20:5, Delta 5,8,11,14,17) [extracellular] ⇌ 1-Timnodnoyl-Cholesterol, Cholesterol-Ester (20:5, Delta 5,8,11,14,17) [cytosol]

2270. Transport of Cholesteryl Arachidonate, Cholesterol-Ester (20:4, Delta 5, 8, 11, 14)
   Cholesteryl Arachidonate, Cholesterol-Ester (20:4, Delta 5,8,11,14) [extracellular] ⇌ Cholesteryl Arachidonate, Cholesterol-Ester (20:4, Delta 5,8,11,14) [cytosol]

2271. Transport of Cholesteryl Docosahexanoate, Cholesterol-Ester (22:6, Delta 4, 7, 10, 13, 16, 19)
   Cholesteryl Docosahexanoate, Cholesterol-Ester (22:6, Delta 4,7,10,13,16,19) [extracellular] ⇌ Cholesteryl Docosahexanoate, Cholesterol-Ester (22:6, Delta 4,7,10,13,16,19) [cytosol]

2272. Transport of 1-Docosatetraenoyglycerophosphoethanolamine (22:4, Delta 7, 10, 13, 16)
   1-Docosatetraenoyglycerophosphoethanolamine (22:4, Delta 7, 10, 13, 16) [extracellular] ⇌ 1-Docosatetraenoyglycerophosphoethanolamine (22:4, Delta 7, 10, 13, 16) [cytosol]

2273. Transport of Lysopc A C26:1 (Delta 5)
   Lysopc A C26:1 (Delta 5) [extracellular] ⇌ Lysopc A C26:1 (Delta 5) [cytosol]

2274. Transport of Lysopc A C28:1 (Delta 5)
   Lysopc A C28:1 (Delta 5) [extracellular] ⇌ Lysopc A C28:1 (Delta 5) [cytosol]

2275. Transport of Lysopc A C28:0
   Lysopc A C28:0 [extracellular] ⇌ Lysopc A C28:0 [cytosol]

2276. Transport of 3-Hydroxy Butyryl Carnitine
   3-Hydroxy Butyryl Carnitine [extracellular] ⇌ 3-Hydroxy Butyryl Carnitine [cytosol]

2277. Transport of 3-Hydroxydodecanoylcarnitine
   3-Hydroxydodecanoylcarnitine [extracellular] ⇌ 3-Hydroxydodecanoylcarnitine [cytosol]

2278. Transport of 3-Hydroxydecanoylcarnitine
   3-Hydroxydecanoylcarnitine [extracellular] ⇌ 3-Hydroxydecanoylcarnitine [cytosol]

2279. Transport of 3-Hydroxyhexadecenoylcarnitine
   3-Hydroxyhexadecenoylcarnitine [extracellular] ⇌ 3-Hydroxyhexadecenoylcarnitine [cytosol]

2280. Transport of 3-Hydroxyhexadecanoylcarnitine
   3-Hydroxyhexadecanoylcarnitine [extracellular] ⇌ 3-Hydroxyhexadecanoylcarnitine [cytosol]

2281. Transport of 3-Hydroxy-Isovaleryl Carnitine
   3-Hydroxy-Isovaleryl Carnitine [extracellular] ⇌ 3-Hydroxy-Isovaleryl Carnitine [cytosol]

2282. Transport of 3-Hydroxyoctadecadienoylcarnitine
   3-Hydroxyoctadecadienoylcarnitine [extracellular] ⇌ 3-Hydroxyoctadecadienoylcarnitine [cytosol]

2283. Transport of 3-Hydroxyoctadecanoyl Carnitine
   3-Hydroxyoctadecanoyl Carnitine [extracellular] ⇌ 3-Hydroxyoctadecanoyl Carnitine [cytosol]

2284. Transport of 3-Hydroxy-Octadecenoyl Carnitine
   3-Hydroxy-Octadecenoyl Carnitine [extracellular] ⇌ 3-Hydroxy-Octadecenoyl Carnitine [cytosol]

2285. Transport of 3-Hydroxy-Tetradecanoyl Carnitine
   3-Hydroxy-Tetradecanoyl Carnitine [extracellular] ⇌ 3-Hydroxy-Tetradecanoyl Carnitine [cytosol]

2286. Transport of 3-Hydroxy Tetradecenoyl-7-Carnitine
   3-Hydroxy Tetradecenoyl-7-Carnitine [extracellular] ⇌ 3-Hydroxy Tetradecenoyl-7-Carnitine [cytosol]

2287. Transport of 3-Hydroxy Trans7, 10-Hexadecadienoyl Carnitine
   3-Hydroxy Trans7,10-Hexadecadienoyl Carnitine [extracellular] ⇌ 3-Hydroxy Trans7,10-Hexadecadienoyl Carnitine [cytosol]

2288. Transport of 3-Hydroxy Trans5, 8Tetradecadienoyl Carnitine
   3-Hydroxy Trans5,8Tetradecadienoyl Carnitine [extracellular] ⇌ 3-Hydroxy Trans5,8Tetradecadienoyl Carnitine [cytosol]

2289. Transport of Decenoyl Carnitine
   Decenoyl Carnitine [extracellular] ⇌ Decenoyl Carnitine [cytosol]

2290. Transport of Decanoyl Carnitine
   Decanoyl Carnitine [extracellular] ⇌ Decanoyl Carnitine [cytosol]

2291. Transport of Sebacoyl Carnitine
   Sebacoyl Carnitine [extracellular] ⇌ Sebacoyl Carnitine [cytosol]

2292. Transport of Dodecanedioyl Carnitine
   Dodecanedioyl Carnitine [extracellular] ⇌ Dodecanedioyl Carnitine [cytosol]

2293. Transport of Hexadecanedioic Acid Mono-L-Carnitine Ester
   Hexadecanedioic Acid Mono-L-Carnitine Ester [extracellular] ⇌ Hexadecanedioic Acid Mono-L-Carnitine Ester [cytosol]

2294. Transport of Malonyl Carnitine
   Malonyl Carnitine [extracellular] ⇌ Malonyl Carnitine [cytosol]

2295. Transport of Butyryl Carnitine
   O-butanoylcarnitine [extracellular] ⇌ O-butanoylcarnitine [cytosol]

2296. Transport of Succinyl Carnitine
   Succinyl Carnitine [extracellular] ⇌ Succinyl Carnitine [cytosol]

2297. Transport of Tiglyl Carnitine
   Tiglyl Carnitine [extracellular] ⇌ Tiglyl Carnitine [cytosol]

2298. Transport of Glutaryl Carnitine
   Glutaryl Carnitine [extracellular] ⇌ Glutaryl Carnitine [cytosol]

2299. Transport of Hexanoyl Carnitine
   Hexanoyl Carnitine [extracellular] ⇌ Hexanoyl Carnitine [cytosol]

2300. Transport of Adipoyl Carnitine
   Adipoyl Carnitine [extracellular] ⇌ Adipoyl Carnitine [cytosol]

2301. Transport of Octenoyl Carnitine
   Octenoyl Carnitine [extracellular] ⇌ Octenoyl Carnitine [cytosol]

2302. Transport of Octanoyl Carnitine
   L-octanoylcarnitine [extracellular] ⇌ L-octanoylcarnitine [cytosol]

2303. Transport of Suberyl Carnitine
   Suberyl Carnitine [extracellular] ⇌ Suberyl Carnitine [cytosol]

2304. Transport of Lauroyl Carnitine
   Lauroyl Carnitine [extracellular] ⇌ Lauroyl Carnitine [cytosol]

2305. Transport of Dodecenoyl Carnitine
   Dodecenoyl Carnitine [extracellular] ⇌ Dodecenoyl Carnitine [cytosol]

2306. Transport of Decadienoyl Carnitine
   Decadienoyl Carnitine [extracellular] ⇌ Decadienoyl Carnitine [cytosol]

2307. Transport of Isovaleryl Carnitine
   Isovaleryl Carnitine [extracellular] ⇌ Isovaleryl Carnitine [cytosol]

2308. Transport of Tetradecadienoyl Carnitine
   Tetradecadienoyl Carnitine [extracellular] ⇌ Tetradecadienoyl Carnitine [cytosol]

2309. Transport of Tetradecenoyl Carnitine
   Tetradecenoyl Carnitine [extracellular] ⇌ Tetradecenoyl Carnitine [cytosol]

2310. Transport of Hexanoate (N-C6:0), Extracellular
   Hexanoate (N-C6:0) [cytosol] ⇌ Hexanoate (N-C6:0) [extracellular]

2311. Extracellular Transport of gncore  1
   glcnac-alpha-1,4-core 1 [cytosol] ⇌ glcnac-alpha-1,4-core 1 [extracellular]

2312. Transport of Homocystine
   L-Homocystine [cytosol] ⇌ L-Homocystine [extracellular]

2313. 3-Methoxytyramine Secretion via Secretory Vesicle (ATP Driven)
   3 3-methoxytyramine [cytosol] + 2 ATP [cytosol] + 2 H2O [cytosol] → 2 ADP [cytosol] + 2 H+ [cytosol] + 2 Pi [cytosol] + 3 3-methoxytyramine [extracellular]
   Evidence: PMID 21749716

2314. Oxidized Glutathione Irreversible Active Transport (Rbc)
   ATP [cytosol] + GSSG [cytosol] + H2O [cytosol] → ADP [cytosol] + GSSG [extracellular] + H+ [cytosol] + Pi [cytosol]
   Evidence: PMID 21749716

2315. Homocysteine Transport, Extracellular
   homocysteine [extracellular] ⇌ homocysteine [cytosol]
   Evidence: PMID 21749716

2316. Proton Diffusion
   H+ [extracellular] ⇌ H+ [cytosol]
   Evidence: PMID 21749716

2317. N-Acetylgalactosamine Export
   N-acetylgalactosamine [cytosol] → N-acetylgalactosamine [extracellular]
   Evidence: PMID 25901891

2318. Core4 (Mucin O-Glycan) Export
   core 4 [Golgi apparatus] → core 4 [extracellular]
   Evidence: PMID 25901891

2319. Core5 (Mucin O-Glycan) Export
   core 5 [Golgi apparatus] → core 5 [extracellular]
   Evidence: PMID 25901891

2320. Core7 (Mucin O-Glycan) Export
   core 7 [Golgi apparatus] → core 7 [extracellular]
   Evidence: PMID 25901891

2321. Core8 (Mucin O-Glycan) Export
   core 8 [Golgi apparatus] → core 8 [extracellular]
   Evidence: PMID 25901891

2322. Dst_Antigen (Mucin O-Glycan) Export
   disialyl-T antigen [Golgi apparatus] → disialyl-T antigen [extracellular]
   Evidence: PMID 25901891

2323. Galactosamine Import
   D-Galactosamine [extracellular] ⇌ D-Galactosamine [cytosol]
   Evidence: PMID 25901891

2324. Menaquinone Secretion/ Uptake (Menaquinone 10)
   Menaquinone-10 [cytosol] ⇌ Menaquinone-10 [extracellular]
   Evidence: PMID 25901891

2325. Menaquinone Secretion/ Uptake (Menaquinone 11)
   Menaquinone-11 [cytosol] ⇌ Menaquinone-11 [extracellular]
   Evidence: PMID 25901891

2326. Menaquinone Secretion/ Uptake (Menaquinone 7)
   Menaquinone-7 [cytosol] ⇌ Menaquinone-7 [extracellular]
   Evidence: PMID 25901891

2327. Menaquinone Secretion/ Uptake (Menaquinone 9)
   Menaquinone-9 [cytosol] ⇌ Menaquinone-9 [extracellular]
   Evidence: PMID 25901891

2328. De-Fuc Form of Pa6 (W/O Peptide Linkage) Transport, Lysosome to Extracellular
   de-Fuc form of PA6 (wo peptide linkage) [extracellular] ⇌ de-Fuc form of PA6 (wo peptide linkage) [cytosol]
   Evidence: PMID 25901891

2329. Stn_Antigen (Mucin O-Glycan) Export
   sialyl-Tn antigen [Golgi apparatus] → sialyl-Tn antigen [extracellular]
   Evidence: PMID 25901891

2330. Lipoamide Transport, EC 3.1.1.23
   H+ [extracellular] + lipoamide [extracellular] ⇌ H+ [cytosol] + lipoamide [cytosol]
   Evidence: PMID 17536819

2331. Transport of F1Alpha, Lysosomal, EC 6.2.1.2
   F1alpha [extracellular] ⇌ F1alpha [lysosome]

2332. Transport of F1Alpha, Golgi Apparatus
   F1alpha [extracellular] ⇌ F1alpha [Golgi apparatus]

2333. Transport of O-Methylhippurate, Extracellular
   O-methylhippurate [cytosol] ⇌ O-methylhippurate [extracellular]
   Evidence: PMID 4436409

2334. Transport of Phosphorylase-Limit Dextrin
   glycogenin G4G4 [cytosol] ⇌ glycogenin G4G4 [extracellular]

2335. Transport of 3Alpha, 7Alpha-Dihydroxy-5Beta-Cholestanate, Active Transport
   3alpha,7alpha-dihydroxy-5beta-cholestanate [cytosol] + ATP [cytosol] + H2O [cytosol] → ADP [cytosol] + H+ [cytosol] + Pi [cytosol] + 3alpha,7alpha-dihydroxy-5beta-cholestanate [extracellular]
   Genes: ABCB11 or ABCC3 or ABCC11 or ABCB11
   Evidence: PMID 19498215

2336. Transport of 3Alpha, 7Alpha-Dihydroxy-5Beta-Cholestanate, Sodium Symport
   3alpha,7alpha-dihydroxy-5beta-cholestanate [cytosol] + Na+ [cytosol] ⇌ Na+ [extracellular] + 3alpha,7alpha-dihydroxy-5beta-cholestanate [extracellular]
   Genes: SLC10A1
   Evidence: PMID 19498215

2337. Transport of 3Alpha, 7Alpha, 12Alpha-Trihydroxy-5Beta-Cholestanoate, Active Transport
   3alpha,7alpha,12alpha-trihydroxy-5beta-cholestanate [cytosol] + ATP [cytosol] + H2O [cytosol] → ADP [cytosol] + H+ [cytosol] + Pi [cytosol] + 3alpha,7alpha,12alpha-trihydroxy-5beta-cholestanate [extracellular]
   Genes: ABCB11 or ABCC3 or ABCC11 or ABCB11
   Evidence: PMID 19498215

2338. Transport of 3Alpha, 7Alpha, 12Alpha-Trihydroxy-5Beta-Cholestanoate, Sodium Symport
   3alpha,7alpha,12alpha-trihydroxy-5beta-cholestanate [cytosol] + Na+ [cytosol] ⇌ Na+ [extracellular] + 3alpha,7alpha,12alpha-trihydroxy-5beta-cholestanate [extracellular]
   Genes: SLC10A1
   Evidence: PMID 19498215

2339. Transport of 5Beta-Cholestane-3Alpha, 7Alpha, 26-Triol, Active Transport
   5beta-cholestane-3alpha,7alpha,26-triol [cytosol] + ATP [cytosol] + H2O [cytosol] → ADP [cytosol] + H+ [cytosol] + Pi [cytosol] + 5beta-cholestane-3alpha,7alpha,26-triol [extracellular]
   Genes: ABCB11 or ABCC3 or ABCC11 or ABCB11
   Evidence: PMID 19498215

2340. Transport of 5Beta-Cholestane-3Alpha, 7Alpha, 26-Triol, Sodium Symport
   5beta-cholestane-3alpha,7alpha,26-triol [cytosol] + Na+ [cytosol] ⇌ Na+ [extracellular] + 5beta-cholestane-3alpha,7alpha,26-triol [extracellular]
   Genes: SLC10A1
   Evidence: PMID 19498215

2341. Transport of 7Alpha-Hydroxycholest-4-En-3-One, Active Transport
   7alpha-hydroxycholest-4-en-3-one [cytosol] + ATP [cytosol] + H2O [cytosol] → ADP [cytosol] + H+ [cytosol] + Pi [cytosol] + 7alpha-hydroxycholest-4-en-3-one [extracellular]
   Genes: ABCB11 or ABCC3 or ABCC11 or ABCB11
   Evidence: PMID 19498215

2342. Transport of 7Alpha-Hydroxycholest-4-En-3-One, Sodium Symport
   7alpha-hydroxycholest-4-en-3-one [cytosol] + Na+ [cytosol] ⇌ Na+ [extracellular] + 7alpha-hydroxycholest-4-en-3-one [extracellular]
   Genes: SLC10A1
   Evidence: PMID 19498215

2343. Transport of 7Alpha, 12Alpha-Dihydroxycholest-4-En-3-One, Active Transport
   7alpha,12alpha-dihydroxycholest-4-en-3-one [cytosol] + ATP [cytosol] + H2O [cytosol] → ADP [cytosol] + H+ [cytosol] + Pi [cytosol] + 7alpha,12alpha-dihydroxycholest-4-en-3-one [extracellular]
   Genes: ABCB11 or ABCC3 or ABCC11 or ABCB11
   Evidence: PMID 19498215

2344. Transport of 7-Ketolithocholate, Active Transport
   ATP [cytosol] + H2O [cytosol] + 7-Ketolithocholate [cytosol] → ADP [cytosol] + H+ [cytosol] + Pi [cytosol] + 7-Ketolithocholate [extracellular]
   Genes: ABCB11 or ABCC3 or ABCC11 or ABCB11
   Evidence: PMID 19498215

2345. Transport of 7-Ketolithocholate, Sodium Symport
   Na+ [cytosol] + 7-Ketolithocholate [cytosol] ⇌ Na+ [extracellular] + 7-Ketolithocholate [extracellular]
   Genes: SLC10A1
   Evidence: PMID 19498215

2346. CO2 Transporter via Diffusion
   CO2 [extracellular] ⇌ CO2 [cytosol]

2347. Transport of Glycylleucine by the Apical Pept1 Amino Acid Transporters
   H+ [extracellular] + Glycylleucine [extracellular] → H+ [cytosol] + Glycylleucine [cytosol]
   Genes: SLC15A1
   Evidence: PMID 7858848, 14965252, 14977407, 10330047

2348. H2O Transport via Diffusion
   H2O [extracellular] ⇌ H2O [cytosol]
   Genes: AQP8 or MIP or AQP5 or AQP2 or AQP4 or AQP1
   Evidence: PMID 11024018, 11034615, 12748858, 2490366, 8063771

2349. Sodium Proton Antiporter (H:Na Is 1:1)
   H+ [extracellular] + Na+ [cytosol] ⇌ H+ [cytosol] + Na+ [extracellular]
   Genes: SLC9A3 or SLC9A1 or SLC9A2 or SLC9A5 or SLC9A4 or SLC9A3
   Evidence: PMID 10444453, 12845533, 2536298, 2581505, 7631746, 7759094, 8199403, 8595899, 9933641

2350. O2 Transport (Diffusion), EC 3.1.3.5
   O2 [extracellular] ⇌ O2 [cytosol]

2351. Transport of Ammonium ion, EC 3.2.1.18
   NH4+ [extracellular] ⇌ NH4+ [cytosol]
   Evidence: PMID 22041191

2352. Menaquinone Secretion/ Uptake (Menaquinone 8)
   Menaquinone-8 [cytosol] ⇌ Menaquinone-8 [extracellular]
   Evidence: PMID 25901891

2353. Transport of Phenylpyruvate via Proton Symport
   H+ [extracellular] + phenylpyruvate [extracellular] ⇌ H+ [cytosol] + phenylpyruvate [cytosol]
   Genes: SLC16A7 or SLC16A3 or SLC16A1 or SLC16A1
   Evidence: PMID 4418160

2354. Transport 3-Methoxy-4-Hydroxymandelate, Extracellular
   vanillylmandelate [cytosol] → vanillylmandelate [extracellular]
   Evidence: PMID 15317907

2355. Transport of Glyoxylate, Extracellular
   glyoxalate [cytosol] → glyoxalate [extracellular]
   Evidence: PMID 17055076, 23966945

2356. Secretion of N-Acetyl-Tyrosine
   N-Acetyl-Tyrosine [cytosol] → N-Acetyl-Tyrosine [extracellular]
   Evidence: PMID 7705801, 2507878, 11005799

2357. Transport of Succinylacetone
   Succinylacetone [cytosol] → Succinylacetone [extracellular]

2358. Secretion of Acetyl-Vanilalanine
   N-Acetylvanilalanine [cytosol] → N-Acetylvanilalanine [extracellular]

2359. Secretion of Vanil-Lactate
   Vanil-Lactate [cytosol] → Vanil-Lactate [extracellular]

2360. Transport of 2-Hydroxy-3-Methyl-Valerate
   2-Hydroxy-3-Methyl-Valerate [cytosol] ⇌ 2-Hydroxy-3-Methyl-Valerate [extracellular]

2361. Transport of 2-Hydroxy-Isovalerate
   2-Hydroxy-Isovalerate [cytosol] ⇌ 2-Hydroxy-Isovalerate [extracellular]

2362. Transport of 2-Methyl-3-Hydroxy-Butyrate, Extracellular
   2-Methyl-3-Hydroxy-Butyrate [cytosol] → 2-Methyl-3-Hydroxy-Butyrate [extracellular]

2363. Transport of 2-Methyl-3-Hydroxy-Valerate
   2-Methyl-3-Hydroxy-Valerate [cytosol] → 2-Methyl-3-Hydroxy-Valerate [extracellular]

2364. Transport of 3-Hydroxy-3-Methyl-Glutarate
   3-Hydroxy-3-Methyl-Glutarate [cytosol] → 3-Hydroxy-3-Methyl-Glutarate [extracellular]

2365. Transport of 3-Methyl-Glutaconate, Extracellular
   3-Methyl-Glutaconate [cytosol] → 3-Methyl-Glutaconate [extracellular]

2366. Transport of 3-Methyl-Glutarate
   3-Methyl-Glutarate [cytosol] → 3-Methyl-Glutarate [extracellular]

2367. Transport of Propionyl-Glycine, Extracellular
   Propionyl-Glycine [cytosol] → Propionyl-Glycine [extracellular]

2368. Transport of Mevalonate-Lactone
   Mevalonate-Lactone [cytosol] → Mevalonate-Lactone [extracellular]
   Evidence: PMID 11522061

2369. Transport of Tiglylglycine, Extracellular
   Tiglyl Glycine [cytosol] → Tiglyl Glycine [extracellular]

2370. Transport of 3-Hydroxy-Glutarate, Extracellular
   3-Hydroxy-Glutarate [cytosol] → 3-Hydroxy-Glutarate [extracellular]
   Evidence: PMID 16573641, 18348873, 16111821

2371. Transport of Glutaconate, Extracellular
   Glutaconate [cytosol] → Glutaconate [extracellular]
   Evidence: PMID 15922108

2372. Transport of 3-Hydroxy-Isovalerate, Extracellular
   3-Hydroxyisovaleric Acid [cytosol] → 3-Hydroxyisovaleric Acid [extracellular]
   Evidence: PMID 4684367, 7116632

2373. Transport of 3-Hydroxy-Adipate, Extracellular
   3-Hydroxy-Adipate [cytosol] → 3-Hydroxy-Adipate [extracellular]
   Evidence: PMID 2739576

2374. Transport of 3-Hydroxy-Sebacic Acid, Extracellular, EC 2.3.1.1
   3-Hydroxy-Sebacic Acid [cytosol] → 3-Hydroxy-Sebacic Acid [extracellular]
   Evidence: PMID 8295400, 14708889, 1444166

2375. Transport of 3-Hydoxy-Suberic Acid, Extracellular
   3-Hydoxy-Suberic Acid [cytosol] → 3-Hydoxy-Suberic Acid [extracellular]
   Evidence: PMID 2001377

2376. Transport of 5-Hydroxy-Hexanoate, Extracellular, EC 2.6.1.2
   5-Hydroxyhexanoic Acid [cytosol] → 5-Hydroxyhexanoic Acid [extracellular]
   Evidence: PMID 8371066

2377. Transport of 7-Hydroxy-Octanoate, Extracellular
   7-Hydroxy-Octanoate [cytosol] → 7-Hydroxy-Octanoate [extracellular]
   Evidence: PMID 8799296, 2094705

2378. Transport of Ethylmalonic Acid
   Ethylmalonic Acid [cytosol] → Ethylmalonic Acid [extracellular]
   Evidence: PMID 500826, 8283379, 22133302, 8725270

2379. Transport of Hexanoyl-Glycine
   Hexanoyl-Glycine [cytosol] → Hexanoyl-Glycine [extracellular]
   Evidence: PMID 500826, 8283379, 22133302, 8725270

2380. Transport of Methyl-Succinate
   Methyl-Succinate [cytosol] → Methyl-Succinate [extracellular]
   Evidence: PMID 8799296, 2094705

2381. Transport of Suberyl-Glycine
   Suberyl-Glycine [cytosol] → Suberyl-Glycine [extracellular]
   Evidence: PMID 2775902, 947635

2382. Transport of 4-Hydroxy-Butyrate, Extracellular
   4-Hydroxy-Butyrate [cytosol] → 4-Hydroxy-Butyrate [extracellular]
   Evidence: PMID 9553943, 3126356

2383. Transport of Sphingomyeline
   SM pool [cytosol] → SM pool [extracellular]

2384. Endocytosis of Sphingomyelin
   ATP [lysosome] + H2O [lysosome] + SM pool [extracellular] → ADP [lysosome] + H+ [lysosome] + Pi [lysosome] + SM pool [lysosome]

2385. Extracellular Transport of Sphingomyeline, Active Transport, EC 3.6.3.44
   ATP [cytosol] + H2O [cytosol] + SM pool [cytosol] → ADP [cytosol] + H+ [cytosol] + Pi [cytosol] + SM pool [extracellular]
   Genes: ABCB1 or ABCC1 or ABCC1

2386. Transport of 2-Hydroxy-Glutarate, Extracellular
   2-Hydroxy-Glutarate [cytosol] → 2-Hydroxy-Glutarate [extracellular]
   Evidence: PMID 16573641

2387. Transport of Glutarate, Extracellular
   Glutarate [cytosol] → Glutarate [extracellular]

2388. Transport of 7Z, 10Z-Hexadecadienoic Acid into Extracellular Space
   ATP [cytosol] + H2O [cytosol] + 7Z,10Z-Hexadecadienoic Acid [cytosol] → ADP [cytosol] + H+ [cytosol] + Pi [cytosol] + 7Z,10Z-Hexadecadienoic Acid [extracellular]
   Evidence: PMID 24653705, 9831619, 5555776, 23104810

2389. Transport of 7, 10, 13-Hexadecatrienoic Acid into Extracellular Space
   ATP [cytosol] + H2O [cytosol] + (Z,Z,Z)-7,10,13-Hexadecatrienoic Acid [cytosol] → ADP [cytosol] + H+ [cytosol] + Pi [cytosol] + (Z,Z,Z)-7,10,13-Hexadecatrienoic Acid [extracellular]
   Evidence: PMID 24653705, 9831619, 5555776, 23104810

2390. Transport of Trans-Delta-2-Heptadecanoic Acid, Extracellular
   ATP [cytosol] + H2O [cytosol] + Trans-Delta-2-Heptadecanoic Acid [cytosol] → ADP [cytosol] + H+ [cytosol] + Pi [cytosol] + Trans-Delta-2-Heptadecanoic Acid [extracellular]
   Evidence: PMID 24653705, 9831619, 5555776, 23104810

2391. Transport of Trans, Cis, Cis-2, 11, 14-Eicosatrienoic Acid
   ATP [cytosol] + H2O [cytosol] + Trans,Cis,Cis-2,11,14-Eicosatrienoic Acid [cytosol] → ADP [cytosol] + H+ [cytosol] + Pi [cytosol] + Trans,Cis,Cis-2,11,14-Eicosatrienoic Acid [extracellular]

2392. Transport of 5, 8, 11, 14, 17-Eicosapentenoic Acid, Extracellular Space
   ATP [cytosol] + H2O [cytosol] + 5,8,11,14,17-Eicosapentenoic Acid [cytosol] → ADP [cytosol] + H+ [cytosol] + Pi [cytosol] + 5,8,11,14,17-Eicosapentenoic Acid [extracellular]
   Evidence: PMID 24653705, 9831619, 5555776, 23104810

2393. Transport of Androst-4-Ene-3, 17-Dione, Extracellular
   4-androstene-3,17-dione [cytosol] + ATP [cytosol] + H2O [cytosol] → ADP [cytosol] + H+ [cytosol] + Pi [cytosol] + 4-androstene-3,17-dione [extracellular]
   Genes: ABCB1
   Evidence: PMID 15290871

2394. Transport of 16Alpha-Hydroxydehydroepiandrosterone, Extracellular
   ATP [cytosol] + H2O [cytosol] + 16alpha-hydroxydehydroepiandrosterone [cytosol] → ADP [cytosol] + H+ [cytosol] + Pi [cytosol] + 16alpha-hydroxydehydroepiandrosterone [extracellular]
   Genes: ABCB1
   Evidence: PMID 15290871

2395. Transport of 3Alpha-Hydroxy-5Beta-Androstan-17-One, Extracellular
   ATP [cytosol] + etiocholanolone [cytosol] + H2O [cytosol] → ADP [cytosol] + etiocholanolone [extracellular] + H+ [cytosol] + Pi [cytosol]
   Genes: ABCB1
   Evidence: PMID 15290871

2396. Transport of 5Alpha-Androstane-3, 17-Dione, Extracellular
   5alpha-androstane-3,17-dione [cytosol] + ATP [cytosol] + H2O [cytosol] → ADP [cytosol] + H+ [cytosol] + Pi [cytosol] + 5alpha-androstane-3,17-dione [extracellular]
   Genes: ABCB1
   Evidence: PMID 15290871

2397. Transport of 5Alpha-Androstane-3Alpha, 17Beta-Diol, Extracellular
   5alpha-androstane-3alpha,17beta-diol [cytosol] + ATP [cytosol] + H2O [cytosol] → ADP [cytosol] + H+ [cytosol] + Pi [cytosol] + 5alpha-androstane-3alpha,17beta-diol [extracellular]
   Genes: ABCB1
   Evidence: PMID 15290871

2398. Transport of 2-Hydroxyestradiol-17Beta, Extracellular
   2-hydroxyestradiol-17beta [cytosol] + ATP [cytosol] + H2O [cytosol] → ADP [cytosol] + H+ [cytosol] + Pi [cytosol] + 2-hydroxyestradiol-17beta [extracellular]
   Genes: ABCB1
   Evidence: PMID 15290871

2399. Transport of 2-Methoxyestrone, Extracellular
   2-methoxyestrone [cytosol] + ATP [cytosol] + H2O [cytosol] → ADP [cytosol] + H+ [cytosol] + Pi [cytosol] + 2-methoxyestrone [extracellular]
   Genes: ABCB1
   Evidence: PMID 15290871

2400. Transport of 2-Methoxyestradiol-17Beta, Extracellular
   2-methoxyestradiol-17beta [cytosol] + ATP [cytosol] + H2O [cytosol] → ADP [cytosol] + H+ [cytosol] + Pi [cytosol] + 2-methoxyestradiol-17beta [extracellular]
   Genes: ABCB1
   Evidence: PMID 15290871

2401. Transport of 21-Hydroxyallopregnanolone, Extracellular
   21-hydroxyallopregnanolone [cytosol] + ATP [cytosol] + H2O [cytosol] → ADP [cytosol] + H+ [cytosol] + Pi [cytosol] + 21-hydroxyallopregnanolone [extracellular]
   Genes: ABCB1
   Evidence: PMID 15290871

2402. Transport of 11-Deoxycortisol, Extracellular
   11-deoxycortisol [cytosol] + ATP [cytosol] + H2O [cytosol] → ADP [cytosol] + H+ [cytosol] + Pi [cytosol] + 11-deoxycortisol [extracellular]
   Genes: ABCB1
   Evidence: PMID 15290871

2403. Transport of 11-Deoxycorticosterone, Extracellular
   11-deoxycorticosterone [cytosol] + ATP [cytosol] + H2O [cytosol] → ADP [cytosol] + H+ [cytosol] + Pi [cytosol] + 11-deoxycorticosterone [extracellular]
   Genes: ABCB1
   Evidence: PMID 15290871

2404. Transport of Pregnenolone, Extracellular
   ATP [cytosol] + H2O [cytosol] + pregnenolone [cytosol] → ADP [cytosol] + H+ [cytosol] + Pi [cytosol] + pregnenolone [extracellular]
   Genes: ABCB1
   Evidence: PMID 15290871